One subsystem of AGORA2 Escherichia coli KTE73, a genome-scale metabolic model of Escherichia coli KTE73, version 2.01: 3 reactions and 2 genes.

1. 3-Hydroxy-OPC4-CoA :NAD+ Oxidoreductase
   3-Hydroxy-OPC4-CoA + NAD+ ⇌ 3-Oxo-OPC4-CoA + H+ + NADH  (cytosol)
   Genes: A1UI_RS18110 or A1UI_RS03050

2. 3-Hydroxy-OPC6-CoA:NAD+ Oxidoreductase
   3-Hydroxy-OPC6-CoA + NAD+ ⇌ 3-Oxo-OPC6-CoA + H+ + NADH  (cytosol)
   Genes: A1UI_RS18110 or A1UI_RS03050

3. 3-Hydroxy-OPC8-CoA:NAD+ Oxidoreductase
   3-Hydroxy-OPC8-CoA + NAD+ ⇌ 3-Oxo-OPC8-CoA + H+ + NADH  (cytosol)
   Genes: A1UI_RS18110 or A1UI_RS03050

Subsystem: Fatty acid biosynthesis